One subsystem of GCA_000026225.1 (dienerlab/2026_strain_course), a genome-scale metabolic model of an organism or community that the file does not name: 7 reactions and 3 genes.

reaction | equation | compartment | EC | gene rule | PMID
L-Glutamate 5-semialdehyde:NAD+ oxidoreductase | H2O + NAD + L-Glutamate5-semialdehyde => 2 H+ + NADH + L-Glutamate | cytosol | 1.2.1.88 | CU928158_2_1809 or CU928158_2_2914 or CU928158_2_3404 | -
L-glutamate 5-semialdehyde dehydratase (spontaneous) | L-Glutamate5-semialdehyde => H2O + H+ + 1-Pyrroline-5-carboxylate | cytosol | - | - | -
(S)-1-pyrroline-5-carboxylate:NAD+ oxidoreductase | 2 H2O + NAD + 1-Pyrroline-5-carboxylate => H+ + NADH + L-Glutamate | cytosol | 1.2.1.88 | CU928158_2_1809 or CU928158_2_2914 or CU928158_2_3404 | -
(S)-1-pyrroline-5-carboxylate:NADP+ oxidoreductase | 2 H2O + NADP + 1-Pyrroline-5-carboxylate => H+ + NADPH + L-Glutamate | cytosol | 1.2.1.88 | CU928158_2_1809 or CU928158_2_2914 or CU928158_2_3404 | -
L-1-Pyrroline-3-hydroxy-5-carboxylate:NAD+ oxidoreductase | 2 H2O + NAD + 3-Hydroxy-L-1-pyrroline-5-carboxylate <=> H+ + NADH + 4-Hydroxy-L-glutamate | cytosol | 1.2.1.88 | CU928158_2_1809 or CU928158_2_2914 or CU928158_2_3404 | -
L-1-Pyrroline-3-hydroxy-5-carboxylate:NADP+ oxidoreductase | 2 H2O + NADP + 3-Hydroxy-L-1-pyrroline-5-carboxylate <=> H+ + NADPH + 4-Hydroxy-L-glutamate | cytosol | 1.2.1.88 | CU928158_2_1809 or CU928158_2_2914 or CU928158_2_3404 | -
L-erythro-4-Hydroxyglutamate:NAD+ oxidoreductase | 2 H+ + NADH + 4-Hydroxy-L-glutamate <=> H2O + NAD + L-4-Hydroxyglutamatesemialdehyde | cytosol | 1.2.1.88 | CU928158_2_1809 or CU928158_2_2914 or CU928158_2_3404 | -

Genes: CU928158_2_1809, CU928158_2_2914, CU928158_2_3404

Subsystem: ethylene biosynthesis II (microbes)